One subsystem of AGORA2 Campylobacter jejuni subsp jejuni CG8486, a genome-scale metabolic model of Campylobacter jejuni subsp jejuni CG8486, version 2.01: 10 reactions and 1 gene.

1. Cobinamide adenyltransferase, EC 2.5.1.17
   ATP + Cobinamide + H+ <=> Adenosyl cobinamide + triphosphate(5-)  (cytosol)

2. Adenosyl cobinamide kinase, EC 2.7.1.156
   Adenosyl cobinamide + ATP => Adenosyl cobinamide phosphate + ADP + H+  (cytosol)

3. Adenosyl cobinamide phosphate guanyltransferase, EC 2.7.1.156
   Adenosyl cobinamide phosphate + GTP + H+ => Adenosine-GDP-cobinamide + Diphosphate  (cytosol)

4. Adenosylcobalamin 5-phosphate synthase, EC 3.1.3.73
   Adenosine-GDP-cobinamide + N1-(alpha-D-ribosyl)-5,6-dimethylbenzimidazole => Adenosylcobalamin + GMP + H+  (cytosol)

5. Oxygen Independent coproporphyrinogen-III oxidase, EC 1.3.99.22
   2 S-Adenosyl-L-methionine + Coproporphyrinogen III => 2 CO2 + 2 5-Deoxyadenosine + 2 L-methionine + Protoporphyrinogen IX  (cytosol)
   Genes: Cj8486_1088

6. protoporphyrinogen oxidase (anaerobic), EC 1.3.3.4
   3 Fumarate + Protoporphyrinogen IX => Protoporphyrin + 3 Succinate  (cytosol)

7. alpha-ribazole 5-phosphate phosphatase, EC 3.1.3.-
   N1-(5-Phospho-alpha-D-ribosyl)-5,6-dimethylbenzimidazole + H2O => phosphate + N1-(alpha-D-ribosyl)-5,6-dimethylbenzimidazole  (cytosol)

8. uroporphyrinogen methyltransferase, EC 2.1.1.107
   2 S-Adenosyl-L-methionine + Uroporphyrinogen III => 2 S-Adenosyl-L-homocysteine + dihydrosirohydrochlorin + H+  (cytosol)

9. sirohydrochlorin dehydrogenase (NAD), EC 1.3.1.76, 2.1.1.107
   dihydrosirohydrochlorin + NAD+ => H+ + NADH + sirohydrochlorin  (cytosol)

10. sirohydrochlorin ferrochelatase, EC 2.1.1.107, 1.3.1.76, 4.99.1.4
   Fe2+ + sirohydrochlorin => 3 H+ + Siroheme  (cytosol)

Subsystem: Vitamin B12 metabolism